Listeria_monocytogenes_4b_F2365 (opencobra/cobratoolbox): Squalene and cholesterol synthesis
Organism: Listeria monocytogenes ATCC 19115
5 reactions and 5 genes.

1. Hydroxymethylglutaryl CoA synthase, EC 2.3.3.10
   H+ + CoA + Hydroxymethylglutaryl-CoA ⇌ H2O + Acetyl-CoA + Acetoacetyl-CoA  (cytosol)
   Genes: 265669.14.peg.1425

2. mevalonate kinase (atp) cytosol
   ATP + (R)-mevalonate → H+ + ADP + (R)-5-phosphonatomevalonate(3-)  (cytosol)
   Genes: 265669.14.peg.11

3. phosphomevalonate kinase, cytosol
   ATP + (R)-5-phosphonatomevalonate(3-) → ADP + (R)-5-Diphosphomevalonate  (cytosol)
   Genes: 265669.14.peg.13

4. diphosphomevalonate decarboxylase, cytosol
   ATP + (R)-5-Diphosphomevalonate → CO2 + phosphate + ADP + Isopentenyl diphosphate  (cytosol)
   Genes: 265669.14.peg.12

5. isopentenyl-diphosphate D-isomerase, EC 5.3.3.2
   Isopentenyl diphosphate ⇌ Dimethylallyl diphosphate  (cytosol)
   Genes: 265669.14.peg.1393

Genes: 265669.14.peg.12, 265669.14.peg.1425, 265669.14.peg.1393, 265669.14.peg.11, 265669.14.peg.13